One subsystem of 1357994.3 (emmamglass/PATHGENN), a genome-scale metabolic model of Campylobacter jejuni subsp. jejuni 00-2425: 6 reactions and 9 genes.
The model file names no subsystems; reactions are grouped by the subsystem or pathway that their identifiers have in BiGG, VMH, KEGG or MetaCyc, so a group may be only a fragment of its pathway.
The model names genes by KEGG entries, such as cje:Cj0485. These are probably homologs, not this organism's own genes.

reaction | equation | compartment | EC | gene rule | PMID
L-fucose:NAD+ 1-oxidoreductase | L-Fucose + NAD <=> L-Fucono-1,5-lactone + NADH + H+ | cytosol | 1.1.1.122 | cje:Cj0485 | -
D-Allose-6-Phosphate Aldose-Ketose-Isomerase | D-Allose 6-phosphate <=> Allulose 6-phosphate | cytosol | 5.3.1.- | pcay:FRD00_24375 or twi:Thewi_0157 or cje:Cj0925 | -
Mannose-1-Phosphate Guanylyltransferase | D-Mannose1-phosphate + GTP => GDP-mannose + PPi | cytosol | 2.7.7.13 | nmr:Nmar_0541 or ful:C4N20_04100 | -
D-Mannose 6-phosphate 1,6-phosphomutase | D-Mannose1-phosphate <=> D-mannose-6-phosphate | cytosol | 5.4.2.8 | cje:Cj1407c | -
D-Fructose 1-phosphate D-glyceraldehyde-3-phosphate-lyase | D-fructose-1-phosphate <=> D-Glyceraldehyde + Glycerone-phosphate | cytosol | 4.1.2.13 | cje:Cj0597 | -
GDP-L-fucose synthase | GDP-4-dehydro-D-rhamnose + NADPH + H+ <=> GDP-L-fucose + NADP | cytosol | 1.1.1.271 | cje:Cj1428c | -

Genes: cje:Cj0485, pcay:FRD00_24375, twi:Thewi_0157, cje:Cj0925, nmr:Nmar_0541, ful:C4N20_04100, cje:Cj1407c, cje:Cj0597, cje:Cj1428c

Subsystem: Fructose and mannose metabolism